Cardiolipin Biosynthesis CL(8:0/21:0/23:0/24:0) (SMP0338761)

Organism: Mus musculus
Category: Metabolite Pathway / Metabolic

Description:
Cardiolipin (CL) is an important component of the inner mitochondrial membrane where it constitutes about 20% of the total lipid composition. It is essential for the optimal function of numerous enzymes that are involved in mitochondrial energy metabolism (Wikipedia). Cardiolipin biosynthesis occurs mainly in the mitochondria, but there also exists an alternative synthesis route for CDP-diacylglycerol that takes place in the endoplasmic reticulum. This second route may supplement this pathway. All membrane-localized enzymes are coloured dark green in the image. First, dihydroxyacetone phosphate (or glycerone phosphate) from glycolysis is used by the cytosolic enzyme glycerol-3-phosphate dehydrogenase [NAD(+)] to synthesize sn-glycerol 3-phosphate. Second, the mitochondrial outer membrane enzyme glycerol-3-phosphate acyltransferase esterifies an acyl-group to the sn-1 position of sn-glycerol 3-phosphate to form 1-acyl-sn-glycerol 3-phosphate (lysophosphatidic acid or LPA). Third, the enzyme 1-acyl-sn-glycerol-3-phosphate acyltransferase converts LPA into phosphatidic acid (PA or 1,2-diacyl-sn-glycerol 3-phosphate) by esterifying an acyl-group to the sn-2 position of the glycerol backbone. PA is then transferred to the inner mitochondrial membrane to continue cardiolipin synthesis. Fourth, magnesium-dependent phosphatidate cytidylyltransferase catalyzes the conversion of PA into CDP-diacylglycerol. Fifth, CDP-diacylglycerol--glycerol-3-phosphate 3-phosphatidyltransferase synthesizes phosphatidylglycerophosphate (PGP). Sixth, phosphatidylglycerophosphatase and protein-tyrosine phosphatase dephosphorylates PGP to form phosphatidylglycerol (PG). Last, cardiolipin synthase catalyzes the synthesis of cardiolipin by transferring a phosphatidyl group from a second CDP-diacylglycerol to PG. It requires a divalent metal cation cofactor.

References:
PMID 3027100, PMID 3755721, PMID 3015943, PMID 1721057, PMID 16682971, PMID 16141072